One subsystem of AGORA2 Escherichia coli EC1738, a genome-scale metabolic model of Escherichia coli EC1738, version 2.01: 39 reactions and 37 genes.

1. R07384
   CMP + 2 proton + Plasmenylethanolamine <=> 1-Alkenyl-2-acylglycerol + CDP-ethanolamine(1-)  (cytosol)
   Genes: WP_000964134.1 or ECEC1738_RS23615
   MetaNetX MNXR17268

2. Ethanolamine ammonia-lyase, EC 4.3.1.7
   Ethanolamine => Acetaldehyde + Ammonium  (cytosol)
   Genes: (WP_000769961.1 or ECEC1738_RS09580) or (ECEC1738_RS09585 or WP_000372370.1) or (ECEC1738_RS17275 or WP_000423729.1)
   Rhea 15316; KEGG R00749; MetaNetX MNXR97968

3. Ethanolamine phosphorylase, EC 4.99.1.-
   Ethanolamine + hydrogenphosphate => (2-Aminoethyl)phosphonate + Hydrogen peroxide  (cytosol)
   Genes: ECEC1738_RS05010
   MetaNetX MNXR15609

4. glucosamine-1-phosphate N-acetyltransferase, EC 2.3.1.157
   Acetyl-CoA + D-Glucosamine 1-phosphate => N-Acetyl-D-glucosamine 1-phosphate + Coenzyme A + proton  (cytosol)
   Genes: 1005535.3.4836_5_4.peg
   MetaNetX MNXR2417

5. glutamine synthetase (uaaAgld), EC 6.3.1.2
   ATP + Ammonium + Undecaprenyl-diphospho-N-acetylmuramoyl-(N-acetylglucosamine)-L-alanyl-D-glutamyl-L-lysyl-D-alanyl-D-alanine => ADP + proton + hydrogenphosphate + Undecaprenyl-diphospho-N-acetylmuramoyl-(N-acetylglucosamine)-L-alanyl-D-glutaminyl-L-lysyl-D-alanyl-D-alanine  (cytosol)
   Genes: ECEC1738_RS02520
   MetaNetX MNXR83019

6. 3-hydroxybutyryl-CoA dehydrogenase, EC 1.1.1.157
   3-hydroxyadipyl-CoA + Nicotinamide adenine dinucleotide => 2 proton + Nicotinamide adenine dinucleotide - reduced + 3-Oxoadipyl-CoA  (cytosol)

7. Hexadecanoyl(palmitoyl)-glycerol-3-phosphate O-acyltransferase
   Glycerol 3-phosphate + fa6coa,Iso-C16:0 CoA Isohexadecanoyl-CoA <=> 1-hexadecanoyl-sn-glycerol 3-phosphate + Coenzyme A  (cytosol)
   Genes: (ECEC1738_RS01915 or WP_001272796.1) or (ECEC1738_RS17755 and ECEC1738_RS06435)
   MetaNetX MNXR80496

8. phosphoglucosamine mutase, EC 5.4.2.10
   D-Glucosamine 1-phosphate <=> D-Glucosamine 6-phosphate  (cytosol)
   Genes: 1005535.3.4258_3.peg
   MetaNetX MNXR4183

9. Stearoyl-glycerol-3-phosphate O-acyltransferase
   Glycerol 3-phosphate + Stearoyl-CoA (n-C18:0CoA) => 1-octadecanoyl-sn-glycerol 3-phosphate + Coenzyme A  (cytosol)
   Genes: (ECEC1738_RS01915 or WP_001272796.1) or (ECEC1738_RS17755 and ECEC1738_RS06435)
   MetaNetX MNXR92341

10. Tetradecanoyl-CoA(myristoyl)-glycerol-3-phosphate O-acyltransferase
   Glycerol 3-phosphate + Tetradecanoyl-CoA (n-C14:0CoA) <=> 1-tetradecanoyl-sn-glycerol 3-phosphate + Coenzyme A  (cytosol)
   Genes: (WP_001272796.1 or ECEC1738_RS01915) or (ECEC1738_RS17755 and ECEC1738_RS06435)
   MetaNetX MNXR28660

11. dTDP-4-amino-4,6-dideoxy-D-glucose transaminase, EC 2.6.1.59
   dTDP-4-dehydro-6-deoxy-alpha-D-glucose(2-) + L-glutamate => 2-Oxoglutarate + dTDP-4-amino-4,6-dideoxy-D-galactose  (cytosol)
   Genes: ECEC1738_RS02915
   MetaNetX MNXR76035

12. dTDP-4-amino-4,6-dideoxy-D-glucose acetyltransferase, EC 2.3.1.210
   Acetyl-CoA + dTDP-4-amino-4,6-dideoxy-D-galactose => Coenzyme A + dTDP-4-acetamido-4,6-dideoxy-D-galactose + proton  (cytosol)
   Genes: ECEC1738_RS02920
   MetaNetX MNXR94268

13. DTDP-4-Dehydrorhamnose 3, 5-Epimerase, EC 5.1.3.13
   dTDP-4-dehydro-6-deoxy-alpha-D-glucose(2-) => dTDP-4-dehydro-6-deoxy-L-mannose(2-)  (cytosol)
   MetaNetX MNXR74752

14. myristoyl-lipoteichoic acid synthesis (n=24), linked, N-acetylglucosamine substituted, EC 2.7.8.-
   Myristoyllipoteichoic acid (n=24), linked, unsubstituted + 24 UDP-N-acetyl-alpha-D-glucosamine(2-) <=> 24 proton + Myristoyllipoteichoic acid (n=24), linked, N-acetyl-D-glucosamine + 24 UDP  (cytosol)
   Genes: ECEC1738_RS02950
   MetaNetX MNXR67455

15. palmitoyl-lipoteichoic acid synthesis (n=24), linked, N-acetylglucosamine substituted, EC 2.7.8.-
   Palmitoyllipoteichoic acid (n=24), linked, unsubstituted + 24 UDP-N-acetyl-alpha-D-glucosamine(2-) <=> 24 proton + Palmitoyllipoteichoic acid (n=24), linked, N-acetyl-D-glucosamine + 24 UDP  (cytosol)
   Genes: ECEC1738_RS02950
   MetaNetX MNXR67454

16. stearoyl-lipoteichoic acid synthesis (n=24), linked, N-acetylglucosamine substituted, EC 2.7.8.-
   Stearoyllipoteichoic acid (n=24), linked, unsubstituted + 24 UDP-N-acetyl-alpha-D-glucosamine(2-) <=> 24 proton + Stearoyllipoteichoic acid (n=24), linked, N-acetyl-D-glucosamine + 24 UDP  (cytosol)
   Genes: ECEC1738_RS02950
   MetaNetX MNXR67456

17. anteisopentadecanoyl-lipoteichoic acid synthesis (n=24), linked, N-acetylglucosamine substituted, EC 2.7.8.-
   Anteisopentadecanoyllipoteichoic acid (n=24), linked, unsubstituted + 24 UDP-N-acetyl-alpha-D-glucosamine(2-) <=> Anteisopentadecanoyllipoteichoic acid (n=24), linked, N-acetyl-D-glucosamine + 24 proton + 24 UDP  (cytosol)
   Genes: ECEC1738_RS02950
   MetaNetX MNXR67461

18. anteisoheptadecanoyl-lipoteichoic acid synthesis (n=24), linked, N-acetylglucosamine substituted, EC 2.7.8.-
   Anteisoheptadecanoyllipoteichoic acid (n=24), linked, unsubstituted + 24 UDP-N-acetyl-alpha-D-glucosamine(2-) <=> Anteisoheptadecanoyllipoteichoic acid (n=24), linked, N-acetyl-D-glucosamine + 24 proton + 24 UDP  (cytosol)
   Genes: ECEC1738_RS02950
   MetaNetX MNXR67458

19. isotetradecanoyl-lipoteichoic acid synthesis (n=24), linked, N-acetylglucosamine substituted, EC 2.7.8.-
   Isotetradecanoyllipoteichoic acid (n=24), linked, unsubstituted + 24 UDP-N-acetyl-alpha-D-glucosamine(2-) <=> 24 proton + Isotetradecanoyllipoteichoic acid (n=24), linked, N-acetyl-D-glucosamine + 24 UDP  (cytosol)
   Genes: ECEC1738_RS02950
   MetaNetX MNXR67459

20. isopentadecanoyl-lipoteichoic acid synthesis (n=24), linked, N-acetylglucosamine substituted, EC 2.7.8.-
   Isopentadecanoyllipoteichoic acid (n=24), linked, unsubstituted + 24 UDP-N-acetyl-alpha-D-glucosamine(2-) <=> 24 proton + Isopentadecanoyllipoteichoic acid (n=24), linked, N-acetyl-D-glucosamine + 24 UDP  (cytosol)
   Genes: ECEC1738_RS02950
   MetaNetX MNXR67460

21. isohexadecanoyl-lipoteichoic acid synthesis (n=24), linked, N-acetylglucosamine substituted, EC 2.7.8.-
   Isohexadecanoyllipoteichoic acid (n=24), linked, unsubstituted + 24 UDP-N-acetyl-alpha-D-glucosamine(2-) <=> 24 proton + Isohexadecanoyllipoteichoic acid (n=24), linked, N-acetyl-D-glucosamine + 24 UDP  (cytosol)
   Genes: ECEC1738_RS02950
   MetaNetX MNXR67462

22. isoheptadecanoyl-lipoteichoic acid synthesis (n=24), linked, N-acetylglucosamine substituted, EC 2.7.8.-
   Isoheptadecanoyllipoteichoic acid (n=24), linked, unsubstituted + 24 UDP-N-acetyl-alpha-D-glucosamine(2-) <=> 24 proton + Isoheptadecanoyllipoteichoic acid (n=24), linked, N-acetyl-D-glucosamine + 24 UDP  (cytosol)
   Genes: ECEC1738_RS02950
   MetaNetX MNXR67457

23. UDP-N-acetylenolpyruvoylglucosamine reductase, EC 1.1.1.158
   proton + Nicotinamide adenine dinucleotide phosphate - reduced + UDP-N-acetyl-3-O-(1-carboxyvinyl)-D-glucosamine => Nicotinamide adenine dinucleotide phosphate + UDP-N-acetylmuramate  (cytosol)
   Genes: ECEC1738_RS02150 or WP_001016661.1
   MetaNetX MNXR55988

24. UDP-N-acetylmuramoyl-L-alanine synthetase, EC 6.3.2.8
   L-alanine + ATP + UDP-N-acetylmuramate => ADP + proton + hydrogenphosphate + UDP-N-acetylmuramoyl-L-alanine  (cytosol)
   Genes: ECEC1738_RS23595 or (WP_000044849.1 or WP_000919231.1)
   MetaNetX MNXR55986

25. UDP-N-acetylmuramoyl-L-alanyl-D-glutamate synthetase, EC 6.3.2.9
   ATP + D-Glutamate + UDP-N-acetylmuramoyl-L-alanine => ADP + proton + hydrogenphosphate + UDP-N-acetylmuramoyl-L-alanyl-D-glutamate  (cytosol)
   Genes: ECEC1738_RS23610
   MetaNetX MNXR5205

26. UDP-N-acetylmuramoyl-L-alanyl-D-glutamate:L-lysine ligase
   ATP + L-lysine + UDP-N-acetylmuramoyl-L-alanyl-D-glutamate <=> ADP + proton + hydrogenphosphate + UDP-N-acetylmuramoyl-L-alanyl-alpha-D-glutamyl-L-lysine  (cytosol)
   Genes: WP_000192748.1 or ECEC1738_RS07470

27. UDP-N-acetylmuramoyl-L-alanyl-D-glutamyl-meso-2,6-diaminopimelate synthetase, EC 6.3.2.13
   meso-2,6-Diaminoheptanedioate + ATP + UDP-N-acetylmuramoyl-L-alanyl-D-glutamate => ADP + proton + hydrogenphosphate + UDP-N-acetylmuramoyl-L-alanyl-D-gamma-glutamyl-meso-2,6-diaminopimelate  (cytosol)
   Genes: ECEC1738_RS23625
   MetaNetX MNXR5186

28. UDP-N-acetylmuramoyl-L-alanyl-D-glutamyl-meso-2,6-diaminopimeloyl-D-alanyl-D-alanine synthetase, EC 6.3.2.15
   D-Alanyl-D-alanine + ATP + UDP-N-acetylmuramoyl-L-alanyl-D-gamma-glutamyl-meso-2,6-diaminopimelate => ADP + proton + hydrogenphosphate + UDP-N-acetylmuramoyl-L-alanyl-D-glutamyl-meso-2,6-diaminopimeloyl-D-alanyl-D-alanine  (cytosol)
   MetaNetX MNXR5251

29. phospho-N-acetylmuramoyl-pentapeptide-transferase (meso-2,6-diaminopimelate), EC 2.7.8.13
   Undecaprenyl phosphate + UDP-N-acetylmuramoyl-L-alanyl-D-glutamyl-meso-2,6-diaminopimeloyl-D-alanyl-D-alanine => Undecaprenyl-diphospho-N-acetylmuramoyl-L-alanyl-D-glutamyl-meso-2,6-diaminopimeloyl-D-alanyl-D-alanine + UMP  (cytosol)
   Genes: ECEC1738_RS23615 or WP_000964134.1
   MetaNetX MNXR4101

30. UDP-N-acetylglucosamine-N-acetylmuramyl-(pentapeptide)pyrophosphoryl-undecaprenol N-acetylglucosamine transferase, EC 2.4.1.227
   UDP-N-acetyl-alpha-D-glucosamine(2-) + Undecaprenyl-diphospho-N-acetylmuramoyl-L-alanyl-D-glutamyl-meso-2,6-diaminopimeloyl-D-alanyl-D-alanine => proton + Undecaprenyl-diphospho-N-acetylmuramoyl-(N-acetylglucosamine)-L-ala-D-glu-meso-2,6-diaminopimeloyl-D-ala-D-ala + UDP  (cytosol)
   Genes: ECEC1738_RS23600 or WP_001275836.1
   MetaNetX MNXR55985

31. glutamine synthetase (uaagmda), EC 6.3.1.2
   ATP + Ammonium + Undecaprenyl-diphospho-N-acetylmuramoyl-(N-acetylglucosamine)-L-ala-D-glu-meso-2,6-diaminopimeloyl-D-ala-D-ala => ADP + proton + hydrogenphosphate + Undecaprenyl-diphospho-N-acetylmuramoyl-(N-acetylglucosamine)-L-alanyl-D-glutaminyl-meso-2,6-diaminopimeloyl-D-alanyl-D-alanine  (cytosol)
   Genes: ECEC1738_RS02520
   MetaNetX MNXR83021

32. Peptidoglycan subunit synthesis
   Peptidoglycan polymer (n-1 subunits) + proton + Undecaprenyl-diphospho-N-acetylmuramoyl-(N-acetylglucosamine)-L-ala-D-glu-meso-2,6-diaminopimeloyl-D-ala-D-ala => Peptidoglycan polymer (n subunits) + Carbon dioxide + Undecaprenyl diphosphate  (cytosol)
   Genes: ECEC1738_RS23320 or ECEC1738_RS04915
   MetaNetX MNXR67415

33. undecaprenyl-diphosphatase, EC 3.6.1.27
   Water + Undecaprenyl diphosphate => proton + hydrogenphosphate + Undecaprenyl phosphate  (cytosol)
   Genes: WP_001281927.1 or WP_001301859.1 or ECEC1738_RS06445
   MetaNetX MNXR55989

34. UDP-N-acetylglucosamine:undecaprenylphosphate N-acetylglucosamine -1-phosphate transferase, EC 2.7.8.33
   UDP-N-acetyl-alpha-D-glucosamine(2-) + Undecaprenyl phosphate => UMP + Undecaprenyl diphospho N-acetyl-glucosamine  (cytosol)
   Genes: ECEC1738_RS02950
   MetaNetX MNXR81467

35. phospho-N-acetylmuramoyl-pentapeptide-transferase (gamma-glutamate), EC 2.7.8.13
   UDP-N-acetylmuramoyl-L-alanyl-gamma-D-glutamyl-L-lysyl-D-alanyl-D-alanine + Undecaprenyl phosphate => Undecaprenyl-diphospho-N-acetylmuramoyl-L-alanyl-gamma-D-glutamyl-L-lysyl-D-alanyl-D-alanine + UMP  (cytosol)
   Genes: WP_000964134.1 or ECEC1738_RS23615
   MetaNetX MNXR55822

36. UDP-N-acetylglucosamine-N-acetylmuramyl-(pentapeptide)pyrophosphoryl-undecaprenol N-acetylglucosamine transferase, EC 2.4.1.227
   Undecaprenyl-diphospho-N-acetylmuramoyl-L-alanyl-gamma-D-glutamyl-L-lysyl-D-alanyl-D-alanine + UDP-N-acetyl-alpha-D-glucosamine(2-) => proton + Undecaprenyl-diphospho-N-acetylmuramoyl-(N-acetylglucosamine)-L-alanyl-gamma-D-glutamyl-L-lysyl-D-alanyl-D-alanine + UDP  (cytosol)
   Genes: ECEC1738_RS23600 or WP_001275836.1
   MetaNetX MNXR55984

37. glutamine synthetase (uaaGgla), EC 6.3.1.2
   ATP + Ammonium + Undecaprenyl-diphospho-N-acetylmuramoyl-(N-acetylglucosamine)-L-alanyl-gamma-D-glutamyl-L-lysyl-D-alanyl-D-alanine => ADP + proton + hydrogenphosphate + Undecaprenyl-diphospho-N-acetylmuramoyl-(N-acetylglucosamine)-L-alanyl-D-isoglutaminyl-L-lysyl-D-alanyl-D-alanine  (cytosol)
   Genes: ECEC1738_RS02520
   MetaNetX MNXR83020

38. Undecaprenyl diphosphate synthase, EC 2.5.1.31
   Farnesyl diphosphate + 8 Isopentenyl diphosphate => 8 Diphosphate + Undecaprenyl diphosphate  (cytosol)
   Genes: ECEC1738_RS23205
   MetaNetX MNXR55990

39. URFGTT, EC 2.1.1.-
   2-Octaprenyl-6-methoxy-1,4-benzoquinone + S-Adenosyl-L-methionine => 2-Octaprenyl-3-methyl-6-methoxy-1,4-benzoquinone + S-Adenosyl-L-homocysteine + proton  (cytosol)
   Genes: 1005535.3.4930_13.peg
   MetaNetX MNXR56039

Genes: ECEC1738_RS02950, WP_000192748.1, ECEC1738_RS07470, WP_000964134.1, ECEC1738_RS23615, WP_000769961.1, ECEC1738_RS09580, ECEC1738_RS09585, WP_000372370.1, ECEC1738_RS17275, WP_000423729.1, ECEC1738_RS05010, 1005535.3.4836_5_4.peg, ECEC1738_RS02520, ECEC1738_RS01915, WP_001272796.1, ECEC1738_RS17755, ECEC1738_RS06435, ECEC1738_RS23320, ECEC1738_RS04915, 1005535.3.4258_3.peg, ECEC1738_RS02920, ECEC1738_RS02915, ECEC1738_RS23625, ECEC1738_RS23600, WP_001275836.1, ECEC1738_RS23610, ECEC1738_RS23595, WP_000044849.1, WP_000919231.1, ECEC1738_RS02150, WP_001016661.1, WP_001281927.1, WP_001301859.1, ECEC1738_RS06445, ECEC1738_RS23205, 1005535.3.4930_13.peg

Subsystem: Cell wall biosynthesis